Glycolysis / Gluconeogenesis in Escherichia coli K-12
Subsystem of Escherichia coli str. K-12 substr. MG1655 merged with RP_model_1_1 (brsynth/rptools), a genome-scale metabolic model of Escherichia coli K-12. It holds 6 reactions and 7 genes.
The model file names no subsystems; reactions are grouped by the subsystem or pathway that their identifiers have in BiGG, VMH, KEGG or MetaCyc, so a group may be only a fragment of its pathway.

1. R135DE247
   D-fructose 6-phosphate <-> dihydroxyacetone + D-glyceraldehyde 3-phosphate  (cytoplasm)
   Genes: FSAA_ECOLI or FSAB_ECOLI

2. RC4A78B13, EC 2.4.1.21
   ADP-alpha-D-glucose -> H(+) + glycogens + ADP  (cytoplasm)
   Genes: GLGA_ECOLI

3. R1FBA195B
   glycogens + phosphate -> D-glucopyranose 1-phosphate(2-)  (cytoplasm)
   Genes: PHSG_ECOLI or PHSM_ECOLI

4. RE99DF2E9_1, EC 2.4.1.18
   glycogens -> branching glycogen  (cytoplasm)
   Genes: GLGB_ECOLI

5. R292715B1, EC 2.4.1.1
   branching glycogen + phosphate -> D-glucopyranose 1-phosphate(2-)  (cytoplasm)
   Genes: PHSG_ECOLI or PHSM_ECOLI

6. RE99DF2E9_2, EC 2.4.1.18
   branching glycogen -> glycogens  (cytoplasm)
   Genes: GLGX_ECOLI

Genes: FSAA_ECOLI, FSAB_ECOLI, PHSG_ECOLI, PHSM_ECOLI, GLGA_ECOLI, GLGB_ECOLI, GLGX_ECOLI